Phenylalanine metabolism in Capnocytophaga gingivalis
Subsystem of 1017.4 (emmamglass/ProbioticsAndWomensHealth), a genome-scale metabolic model of Capnocytophaga gingivalis. It holds 11 reactions and 11 genes.
The model file names no subsystems; reactions are grouped by the subsystem or pathway that their identifiers have in BiGG, VMH, KEGG or MetaCyc, so a group may be only a fragment of its pathway.
The model names genes by KEGG entries, such as kos:KORDIASMS9_00271. These are probably homologs, not this organism's own genes.

1. 2-oxepin-2(3H)-ylideneacetyl-CoA hydrolyase, EC 3.3.2.12, 3.7.1.16
   2-Oxepin-2(3H)-ylideneacetyl-CoA + H2O <-> (5Z)-3,8-dioxooct-5-enoyl-CoA  (cytosol)
   Genes: kos:KORDIASMS9_00271

2. 3-Oxo-5,6-Dehydrosuberyl-Coa Semialdehyde:Nadp+ Oxidoreductase, EC 1.17.1.7, 1.2.1.91
   (5Z)-3,8-dioxooct-5-enoyl-CoA + H2O + NADP <-> (5Z)-7-carboxy-3-oxohept-5-enoyl-CoA + NADPH + 2 H+  (cytosol)
   Genes: kos:KORDIASMS9_00271

3. 2-hydroxy-6-ketononotrienedioate hydrolase, EC 3.7.1.-, 3.7.1.14
   2-Hydroxy-6-ketononatrienedioate + H2O -> Fumarate + Oxopent-4-enoate + H+  (cytosol)
   Genes: mlt:VC82_2100

4. 2-Hydroxy-6-Oxonona-2,4-Diene-1,9-Dioate Succinylhydrolase, EC 3.7.1.-, 3.7.1.14
   2-Hydroxy-6-oxonona-2,4-diene-1,9-dioate + H2O -> Succinate + H+ + Oxopent-4-enoate  (cytosol)
   Genes: mlt:VC82_2100

5. Phenylalanine Transaminase, EC 2.6.1.1, 2.6.1.5, 2.6.1.57
   Phenylpyruvate + L-Glutamate <-> L-Phenylalanine + 2-Oxoglutarate  (cytosol)
   Genes: mdv:C5Q96_00430 or cgh:CGC50_03780

6. 2-phenylacetamide amidohydrolase, EC 3.5.1.4
   2-Phenylacetamide + H2O + H+ <-> NH3 + PACT  (cytosol)
   Genes: lagg:B0E33_10030

7. Phenylacetate-Coa Ligase, EC 6.2.1.30
   PACT + ATP + CoA -> PPi + AMP + 2 H+ + Phenylacetyl-CoA  (cytosol)
   Genes: cgh:CGC50_01035 or dba:Dbac_1405

8. Phenylacetyl-Coa:Oxygen Oxidoreductase (1,2-Epoxidizing), EC 1.14.13.149
   Phenylacetyl-CoA + NADPH + O2 + H+ -> 2-(1,2-Epoxy-1,2-dihydrophenyl)acetyl-CoA + H2O + NADP  (cytosol)
   Genes: hye:AM218_04465 or cgh:CGC50_03710

9. phenylacetyl-CoA:quinone oxidoreductase, EC 1.17.5.1
   2 Chinone + H2O + Phenylacetyl-CoA <-> Phenylglyoxylyl-CoA + 2 Quinol  (cytosol)
   Genes: azo:azo1947

10. phenylglyoxylyl-CoA hydrolase, EC 3.1.2.25
   H2O + Phenylglyoxylyl-CoA -> Benzoylformate + CoA + H+  (cytosol)
   Genes: azo:azo1947

11. Caffeoyl-CoA O-methyltransferase, EC 2.1.1.104
   Caffeoyl-CoA + S-Adenosyl-L-methionine <-> Feruloyl-CoA + S-Adenosyl-homocysteine + H+  (cytosol)
   Genes: cgh:CGC50_08375